Pathway: 2-Oxocarboxylic acid metabolism - Treponema parvum
KEGG pathway tpav01210
Organism: Treponema parvum (Prokaryotes > Bacteria > Spirochaetota > Treponema)
Projected from a reference pathway through KEGG orthologs, so not all of it need apply to this organism.
Class: Pathway map

2-Oxocarboxylic acids, also called 2-oxo acids and alpha-keto acids, are the most elementary set of metabolites that includes pyruvate (2-oxopropanoate), 2-oxobutanoate, oxaloacetate (2-oxosuccinate) and 2-oxoglutarate. This diagram illustrates the architecture of chain extension and modification reaction modules for 2-oxocarboxylic acids. The chain extension module RM001 is a tricarboxylic pathway where acetyl-CoA derived carbon is used to extend the chain length by one. The chain modification modules RM002 (including RM032) and RM033, together with a reductive amination step (RC00006 or RC00036), generate basic and branched-chain amino acids, respectively. The modification module RM030 is used in the biosynthesis of glucosinolates, a class of plant secondary metabolites, for conversion to oxime followed by addition of thio-glucose moiety. Furthermore, the chain extension from 2-oxoadipate to 2-oxosuberate is followed by coenzyme B biosynthesis in methonogenic archaea.

## Valine/isoleucine biosynthesis, pyruvate => valine / 2-oxobutanoate => isoleucine (module M00019, complete in this genome)
Step 1: Pyruvate => (S)-2-Acetolactate. (S)-2-Acetolactate + CO2 <=> 2 Pyruvate (R00226, EC 2.2.1.6). Catalysed by acetolactate synthase I/II/III large subunit: ilvB (HRQ91_07890), HRQ91_08710; acetolactate synthase I/III small subunit: ilvN (HRQ91_07080).
Step 2: (S)-2-Acetolactate <=> 3-Hydroxy-3-methyl-2-oxobutanoic acid (R05071, EC 1.1.1.86). Catalysed by ketol-acid reductoisomerase: ilvC (HRQ91_09945).
Step 3: 3-Hydroxy-3-methyl-2-oxobutanoic acid => (R)-2,3-Dihydroxy-3-methylbutanoate. (R)-2,3-Dihydroxy-3-methylbutanoate + NADP+ <=> 3-Hydroxy-3-methyl-2-oxobutanoic acid + NADPH + H+ (R04440, EC 1.1.1.86). Catalysed by ketol-acid reductoisomerase: ilvC.
- Alternative to steps 2-3: (S)-2-Acetolactate => (R)-2,3-Dihydroxy-3-methylbutanoate. (R)-2,3-Dihydroxy-3-methylbutanoate + NADP+ <=> (S)-2-Acetolactate + NADPH + H+ (R04439, EC 1.1.1.86). Catalysed by ketol-acid reductoisomerase: ilvC.
Step 4: (R)-2,3-Dihydroxy-3-methylbutanoate => 3-Methyl-2-oxobutanoic acid. (R)-2,3-Dihydroxy-3-methylbutanoate <=> 3-Methyl-2-oxobutanoic acid + H2O (R04441, EC 4.2.1.9). Catalysed by dihydroxy-acid dehydratase: ilvD (HRQ91_07895).
Step 5: 3-Methyl-2-oxobutanoic acid <=> L-Valine. L-Valine + 2-Oxoglutarate <=> 3-Methyl-2-oxobutanoic acid + L-Glutamate (R01214, EC 2.6.1.42). Catalysed by branched-chain amino acid aminotransferase: HRQ91_08600.
Step 6: New starting compound: 2-Oxobutanoate => (S)-2-Aceto-2-hydroxybutanoate. Pyruvate + 2-Oxobutanoate <=> (S)-2-Aceto-2-hydroxybutanoate + CO2 (R08648, EC 2.2.1.6). Catalysed by acetolactate synthase I/II/III large subunit: ilvB, HRQ91_08710; acetolactate synthase I/III small subunit: ilvN.
Step 7: (S)-2-Aceto-2-hydroxybutanoate <=> (R)-3-Hydroxy-3-methyl-2-oxopentanoate (R05069, EC 1.1.1.86). Catalysed by ketol-acid reductoisomerase: ilvC.
Step 8: (R)-3-Hydroxy-3-methyl-2-oxopentanoate => (R)-2,3-Dihydroxy-3-methylpentanoate. (R)-2,3-Dihydroxy-3-methylpentanoate + NADP+ <=> (R)-3-Hydroxy-3-methyl-2-oxopentanoate + NADPH + H+ (R05068, EC 1.1.1.86). Catalysed by ketol-acid reductoisomerase: ilvC.
Step 9: (R)-2,3-Dihydroxy-3-methylpentanoate => (S)-3-Methyl-2-oxopentanoic acid. (R)-2,3-Dihydroxy-3-methylpentanoate <=> (S)-3-Methyl-2-oxopentanoic acid + H2O (R05070, EC 4.2.1.9). Catalysed by dihydroxy-acid dehydratase: ilvD.
Step 10: (S)-3-Methyl-2-oxopentanoic acid <=> L-Isoleucine. L-Isoleucine + 2-Oxoglutarate <=> (S)-3-Methyl-2-oxopentanoic acid + L-Glutamate (R02199, EC 2.6.1.42). Catalysed by branched-chain amino acid aminotransferase: HRQ91_08600.

## Citrate cycle, first carbon oxidation, oxaloacetate => 2-oxoglutarate (module M00010, complete in this genome)
Step 1: Oxaloacetate + Acetyl-CoA => Citrate. Citrate + CoA <=> Acetyl-CoA + H2O + Oxaloacetate (R00351, EC 2.3.3.1). Catalysed by citrate synthase: HRQ91_08345.
Step 2: Citrate => Isocitrate. Citrate <=> cis-Aconitate + H2O (R01325, EC 4.2.1.3). Catalysed by aconitate hydratase: HRQ91_08105. Then: Isocitrate <=> cis-Aconitate + H2O (R01900, EC 4.2.1.3). Catalysed by aconitate hydratase: HRQ91_08105. Alternatively: Citrate <=> Isocitrate (R01324, EC 4.2.1.3). Catalysed by aconitate hydratase: HRQ91_08105.
Step 3: Isocitrate => 2-Oxoglutarate. Isocitrate + NADP+ <=> Oxalosuccinate + NADPH + H+ (R01899, EC 1.1.1.42). Catalysed by isocitrate dehydrogenase: HRQ91_08100. Then: Oxalosuccinate <=> 2-Oxoglutarate + CO2 (R00268, EC 1.1.1.42). Catalysed by isocitrate dehydrogenase: HRQ91_08100. Alternatively: Isocitrate + NADP+ <=> 2-Oxoglutarate + CO2 + NADPH + H+ (R00267, EC 1.1.1.42). Catalysed by isocitrate dehydrogenase: HRQ91_08100.

## Ornithine biosynthesis, glutamate => ornithine (module M00028, complete in this genome)
Step 1: L-Glutamate => N-Acetyl-L-glutamate. Acetyl-CoA + L-Glutamate <=> CoA + N-Acetyl-L-glutamate (R00259, EC 2.3.1.1). Catalysed by glutamate N-acetyltransferase / amino-acid N-acetyltransferase: argJ (HRQ91_09550); amino-acid N-acetyltransferase: HRQ91_11695.
Step 2: N-Acetyl-L-glutamate => N-Acetyl-L-glutamate 5-phosphate. ATP + N-Acetyl-L-glutamate <=> ADP + N-Acetyl-L-glutamate 5-phosphate (R02649, EC 2.7.2.8). Catalysed by acetylglutamate kinase: argB (HRQ91_09555).
Step 3: N-Acetyl-L-glutamate 5-phosphate => N-Acetyl-L-glutamate 5-semialdehyde. N-Acetyl-L-glutamate 5-semialdehyde + Orthophosphate + NADP+ <=> N-Acetyl-L-glutamate 5-phosphate + NADPH + H+ (R03443, EC 1.2.1.38). Catalysed by N-acetyl-gamma-glutamyl-phosphate reductase: HRQ91_03155.
Step 4: N-Acetyl-L-glutamate 5-semialdehyde => N-Acetylornithine. N-Acetylornithine + 2-Oxoglutarate <=> N-Acetyl-L-glutamate 5-semialdehyde + L-Glutamate (R02283, EC 2.6.1.11). Catalysed by acetylornithine/N-succinyldiaminopimelate aminotransferase: HRQ91_09560.
Step 5: N-Acetylornithine => L-Ornithine. N-Acetylornithine + L-Glutamate <=> L-Ornithine + N-Acetyl-L-glutamate (R02282, EC 2.3.1.35). Catalysed by glutamate N-acetyltransferase / amino-acid N-acetyltransferase: argJ.

## Leucine biosynthesis, 2-oxoisovalerate => 2-oxoisocaproate (module M00432, complete in this genome)
Step 1: 3-Methyl-2-oxobutanoic acid + Acetyl-CoA => alpha-Isopropylmalate. alpha-Isopropylmalate + CoA <=> Acetyl-CoA + 3-Methyl-2-oxobutanoic acid + H2O (R01213, EC 2.3.3.13). Catalysed by 2-isopropylmalate synthase: leuA (HRQ91_03440), HRQ91_03490.
Step 2: alpha-Isopropylmalate => (2R,3S)-3-Isopropylmalate. alpha-Isopropylmalate <=> 2-Isopropylmaleate + H2O (R03968, EC 4.2.1.33). Catalysed by 3-isopropylmalate/(R)-2-methylmalate dehydratase large subunit: HRQ91_06100; 3-isopropylmalate/(R)-2-methylmalate dehydratase small subunit: HRQ91_06105. Then: (2R,3S)-3-Isopropylmalate <=> 2-Isopropylmaleate + H2O (R04001, EC 4.2.1.33). Catalysed by 3-isopropylmalate/(R)-2-methylmalate dehydratase large subunit: HRQ91_06100; 3-isopropylmalate/(R)-2-methylmalate dehydratase small subunit: HRQ91_06105.
Step 3: (2R,3S)-3-Isopropylmalate => 4-Methyl-2-oxopentanoate. (2R,3S)-3-Isopropylmalate + NAD+ <=> (2S)-2-Isopropyl-3-oxosuccinate + NADH + H+ (R04426, EC 1.1.1.85). Catalysed by 3-isopropylmalate dehydrogenase: leuB (HRQ91_03495). Then: 4-Methyl-2-oxopentanoate + CO2 <=> (2S)-2-Isopropyl-3-oxosuccinate (R01652). Non-enzymatic.

## Isoleucine biosynthesis, pyruvate => 2-oxobutanoate (module M00535, partly present)
Step 1: Pyruvate => (R)-2-Methylmalate. Reaction R07399. No gene is listed for this step.
Step 2: (R)-2-Methylmalate => 2-Methylmaleate. (R)-2-Methylmalate <=> 2-Methylmaleate + H2O (R03896, EC 4.2.1.35). Catalysed by 3-isopropylmalate/(R)-2-methylmalate dehydratase large subunit: HRQ91_06100; 3-isopropylmalate/(R)-2-methylmalate dehydratase small subunit: HRQ91_06105.
Step 3: 2-Methylmaleate => D-erythro-3-Methylmalate. 2-Methylmaleate + H2O <=> D-erythro-3-Methylmalate (R03898, EC 4.2.1.35). Catalysed by 3-isopropylmalate/(R)-2-methylmalate dehydratase large subunit: HRQ91_06100; 3-isopropylmalate/(R)-2-methylmalate dehydratase small subunit: HRQ91_06105.
Step 4: D-erythro-3-Methylmalate => 2-Oxobutanoate. 2-Oxobutanoate + CO2 + NADH + H+ <=> D-erythro-3-Methylmalate + NAD+ (R00994, EC 1.1.1.85). Catalysed by 3-isopropylmalate dehydrogenase: leuB.

## Further reactions
- L-Aspartate => 4-Phospho-L-aspartate. ATP + L-Aspartate <=> ADP + 4-Phospho-L-aspartate (R00480, EC 2.7.2.4). Catalysed by aspartate kinase: HRQ91_05785.
- 4-Phospho-L-aspartate => L-Aspartate 4-semialdehyde. L-Aspartate 4-semialdehyde + Orthophosphate + NADP+ <=> 4-Phospho-L-aspartate + NADPH + H+ (R02291, EC 1.2.1.11). Catalysed by aspartate-semialdehyde dehydrogenase: asd (HRQ91_08760).
- Links 2-Oxoglutarate + L-Phenylalanine and L-Glutamate + Phenylpyruvate. L-Phenylalanine + 2-Oxoglutarate <=> Phenylpyruvate + L-Glutamate (R00694, EC 2.6.1.1). Catalysed by aspartate aminotransferase: HRQ91_06965.
- Links 2-Oxoglutarate + L-Tyrosine and L-Glutamate + 3-(4-Hydroxyphenyl)pyruvate. L-Tyrosine + 2-Oxoglutarate <=> 3-(4-Hydroxyphenyl)pyruvate + L-Glutamate (R00734, EC 2.6.1.1). Catalysed by aspartate aminotransferase: HRQ91_06965.
- Pyruvate => Acetyl-CoA. 2 Reduced ferredoxin + Acetyl-CoA + CO2 + 2 H+ <=> 2 Oxidized ferredoxin + Pyruvate + CoA (R01196, EC 1.2.7.1). Catalysed by pyruvate-ferredoxin/flavodoxin oxidoreductase: nifJ (HRQ91_00950), nifJ (HRQ91_07980).
- Pyruvate => Acetyl-CoA. Pyruvate + CoA + Oxidized flavodoxin <=> Acetyl-CoA + CO2 + Reduced flavodoxin (R10866, EC 1.2.8.1). Catalysed by pyruvate-ferredoxin/flavodoxin oxidoreductase: nifJ.
- 2-Oxobutanoate <=> (S)-2-Aminobutanoate. (S)-2-Aminobutanoate + 2-Oxoglutarate <=> 2-Oxobutanoate + L-Glutamate (R10991, EC 2.6.1.42). Catalysed by branched-chain amino acid aminotransferase: HRQ91_08600.
- Oxaloacetate <=> L-Aspartate. L-Aspartate + 2-Oxoglutarate <=> Oxaloacetate + L-Glutamate (R00355, EC 2.6.1.1). Catalysed by aspartate aminotransferase: HRQ91_06965.
- alpha-Isopropylmalate => (2R,3S)-3-Isopropylmalate. (2R,3S)-3-Isopropylmalate <=> alpha-Isopropylmalate (R10170, EC 4.2.1.33). Catalysed by 3-isopropylmalate/(R)-2-methylmalate dehydratase large subunit: HRQ91_06100; 3-isopropylmalate/(R)-2-methylmalate dehydratase small subunit: HRQ91_06105.
- (2R,3S)-3-Isopropylmalate => 4-Methyl-2-oxopentanoate. (2R,3S)-3-Isopropylmalate + NAD+ <=> 4-Methyl-2-oxopentanoate + CO2 + NADH + H+ (R10052, EC 1.1.1.85). Catalysed by 3-isopropylmalate dehydrogenase: leuB.
- 4-Methyl-2-oxopentanoate <=> L-Leucine. L-Leucine + 2-Oxoglutarate <=> 4-Methyl-2-oxopentanoate + L-Glutamate (R01090, EC 2.6.1.42). Catalysed by branched-chain amino acid aminotransferase: HRQ91_08600.
- 2-(2'-Methylthio)ethylmalic acid <=> 3-(2'-Methylthio)ethylmalic acid (R08620, EC 4.2.1.170). Catalysed by 3-isopropylmalate/(R)-2-methylmalate dehydratase large subunit: HRQ91_06100.
- Links 2-Oxo-5-methylthiopentanoic acid and Homomethionine. 2-Oxo-5-methylthiopentanoic acid + L-Amino acid <=> Homomethionine + 2-Oxo acid (R08622, EC 2.6.1.-). Catalysed by branched-chain amino acid aminotransferase: HRQ91_08600.
- 2-(3'-Methylthio)propylmalic acid <=> 3-(3'-Methylthio)propylmalic acid (R08624, EC 4.2.1.170). Catalysed by 3-isopropylmalate/(R)-2-methylmalate dehydratase large subunit: HRQ91_06100.
- Links 2-Oxo-6-methylthiohexanoic acid and Dihomomethionine. 2-Oxo-6-methylthiohexanoic acid + L-Amino acid <=> Dihomomethionine + 2-Oxo acid (R08626, EC 2.6.1.-). Catalysed by branched-chain amino acid aminotransferase: HRQ91_08600.
- 2-(4'-Methylthio)butylmalic acid <=> 3-(4'-Methylthio)butylmalic acid (R08628, EC 4.2.1.170). Catalysed by 3-isopropylmalate/(R)-2-methylmalate dehydratase large subunit: HRQ91_06100.
- 2-(5'-Methylthio)pentylmalic acid <=> 3-(5'-Methylthio)pentylmalic acid (R08634, EC 4.2.1.170). Catalysed by 3-isopropylmalate/(R)-2-methylmalate dehydratase large subunit: HRQ91_06100.
- 2-(6'-Methylthio)hexylmalic acid <=> 3-(6'-Methylthio)hexylmalic acid (R08641, EC 4.2.1.170). Catalysed by 3-isopropylmalate/(R)-2-methylmalate dehydratase large subunit: HRQ91_06100.
- 2-(7'-Methylthio)heptylmalic acid <=> 3-(7'-Methylthio)heptylmalic acid (R08645, EC 4.2.1.170). Catalysed by 3-isopropylmalate/(R)-2-methylmalate dehydratase large subunit: HRQ91_06100.

## Modules complete in this genome
- Valine/isoleucine biosynthesis, pyruvate => valine / 2-oxobutanoate => isoleucine (M00019)
- Ornithine biosynthesis, glutamate => ornithine (M00028)
- Citrate cycle, first carbon oxidation, oxaloacetate => 2-oxoglutarate (M00010)
- Leucine biosynthesis, 2-oxoisovalerate => 2-oxoisocaproate (M00432)
- Pyruvate oxidation, pyruvate => acetyl-CoA (M00307)
